Cardiolipin Biosynthesis CL(i-15:0/i-15:0/i-20:0/i-21:0) (PW600110)

Organism: Bos taurus
Category: Metabolic
Propagated by homology from PW453050

Reactions among these elements:
1. Dihydroxyacetone phosphate + NADH => Glycerol 3-phosphate + NAD; catalyst: Glycerol-3-phosphate dehydrogenase [NAD(+)], cytoplasmic (GPD1)
2. Isopentadecanoyl-CoA + Glycerol 3-phosphate => Coenzyme A + LysoPA(i-15:0/0:0); catalyst: Glycerol-3-phosphate acyltransferase

Proteins:
Glycerol-3-phosphate dehydrogenase [NAD(+)], cytoplasmic (GPD1, Q5EA88); Glycerol-3-phosphate dehydrogenase [NAD(+)], cytoplasmic (GPD1, Q2HJE6); Phosphatidate cytidylyltransferase 2 (CDS2, A0JNC1); CDP-diacylglycerol--glycerol-3-phosphate 3-phosphatidyltransferase, mitochondrial (PGS1, Q2KJ28); Glycerol-3-phosphate acyltransferase; 1-Acyl-sn-glycerol-3-phosphate acyltransferase epsilon; Phosphatidylglycerophosphatase and protein-tyrosine phosphatase 1; Cardiolipin synthase

Genes in the diagram:
GPAM, AGPAT4, PTPMT1, CRLS1

Metabolites:
CDP-DG(i-15:0/i-15:0); CDP-DG(i-20:0/i-21:0); Coenzyme A; Cytidine monophosphate; Cytidine triphosphate; Dihydroxyacetone phosphate; Glycerol 3-phosphate; Hydrogen Ion; Isopentadecanoyl-CoA; LysoPA(i-15:0/0:0); NAD; NADH; PA(i-15:0/i-15:0); PG(16:0/16:0); Phosphate; Pyrophosphate; Water

Summary:
Cardiolipin (CL) is an important component of the inner mitochondrial membrane where it constitutes about 20% of the total lipid composition. It is essential for the optimal function of numerous enzymes that are involved in mitochondrial energy metabolism (Wikipedia). Cardiolipin biosynthesis occurs mainly in the mitochondria, but there also exists an alternative synthesis route for CDP-diacylglycerol that takes place in the endoplasmic reticulum. This second route may supplement this pathway. All membrane-localized enzymes are coloured dark green in the image. First, dihydroxyacetone phosphate (or glycerone phosphate) from glycolysis is used by the cytosolic enzyme glycerol-3-phosphate dehydrogenase [NAD(+)] to synthesize sn-glycerol 3-phosphate. Second, the mitochondrial outer membrane enzyme glycerol-3-phosphate acyltransferase esterifies an acyl-group to the sn-1 position of sn-glycerol 3-phosphate to form 1-acyl-sn-glycerol 3-phosphate (lysophosphatidic acid or LPA). Third, the enzyme 1-acyl-sn-glycerol-3-phosphate acyltransferase converts LPA into phosphatidic acid (PA or 1,2-diacyl-sn-glycerol 3-phosphate) by esterifying an acyl-group to the sn-2 position of the glycerol backbone. PA is then transferred to the inner mitochondrial membrane to continue cardiolipin synthesis. Fourth, magnesium-dependent phosphatidate cytidylyltransferase catalyzes the conversion of PA into CDP-diacylglycerol. Fifth, CDP-diacylglycerol--glycerol-3-phosphate 3-phosphatidyltransferase synthesizes phosphatidylglycerophosphate (PGP). Sixth, phosphatidylglycerophosphatase and protein-tyrosine phosphatase dephosphorylates PGP to form phosphatidylglycerol (PG). Last, cardiolipin synthase catalyzes the synthesis of cardiolipin by transferring a phosphatidyl group from a second CDP-diacylglycerol to PG. It requires a divalent metal cation cofactor.